One subsystem of AGORA2 Escherichia coli DEC6E, a genome-scale metabolic model of Escherichia coli DEC6E, version 2.01: 20 reactions and 25 genes.

1. L-aspartate oxidase, EC 1.4.3.16
   L-aspartate + H2O + O2 -> Hydrogen peroxide + Ammonium + Oxaloacetate  (cytosol)
   Genes: WP_001094491.1 or BB92_RS09540
   MetaNetX MNXR81763

2. L-aspartate oxidase, EC 1.4.3.16
   L-aspartate + Fumarate -> H+ + Iminoaspartate + Succinate  (cytosol)

3. quinolinate synthase, EC 4.1.99.-
   Dihydroxyacetone phosphate + Iminoaspartate -> 2 H2O + phosphate + quinolinate(2-)  (cytosol)
   Genes: 868164.3.674.peg
   MetaNetX MNXR84092

4. Nicotinate-Nucleotide Diphosphorylase (Carboxylating), EC 2.4.2.19
   2 H+ + 5-Phospho-alpha-D-ribose 1-diphosphate + quinolinate(2-) -> CO2 + Nicotinate D-ribonucleotide + Diphosphate  (cytosol)
   Genes: 868164.3.59.peg
   Rhea 12736; KEGG R03348; MetaNetX MNXR101980

5. Nicotinate-Nucleotide Adenylyltransferase, EC 2.7.7.1, 2.7.7.18
   ATP + H+ + Nicotinate D-ribonucleotide -> Deamino-NAD+ + Diphosphate  (cytosol)
   Genes: 868164.3.577.peg
   Rhea 22863; KEGG R03005; MetaNetX MNXR101978

6. NAD synthase (nh3), EC 6.3.1.5, 6.3.5.1
   ATP + Deamino-NAD+ + Ammonium -> AMP + H+ + NAD+ + Diphosphate  (cytosol)
   Genes: 868164.3.2085.peg
   Rhea 21191; KEGG R00189; MetaNetX MNXR101897

7. NAD Synthase (Glutamine-Hydrolysing), EC 6.3.5.1
   ATP + Deamino-NAD+ + L-glutamine + H2O -> AMP + L-glutamate + H+ + NAD+ + Diphosphate  (cytosol)
   Genes: WP_000970102.1
   Rhea 24387; KEGG R00257; MetaNetX MNXR97678

8. Nicotinate-nucleotide dimethylbenzimidazole phosphoribosyltransferase, EC 2.4.2.21
   5,6-Dimethylbenzimidazole + Nicotinate D-ribonucleotide -> N1-(5-Phospho-alpha-D-ribosyl)-5,6-dimethylbenzimidazole + H+ + Nicotinate  (cytosol)
   MetaNetX MNXR3837

9. NAPRTase, EC 2.4.2.11
   H+ + Nicotinate + 5-Phospho-alpha-D-ribose 1-diphosphate -> Nicotinate D-ribonucleotide + Diphosphate  (cytosol)
   Genes: BB92_RS18495 or WP_001307697.1
   MetaNetX MNXR101910

10. Nicotinate D-Ribonucleotide Phosphohydrolase, EC 3.1.3.-, 3.1.3.5
   H2O + Nicotinate D-ribonucleotide -> Nicotinate D-ribonucleoside + phosphate  (cytosol)
   Genes: BB92_RS20715
   Rhea 30938; KEGG R03346; MetaNetX MNXR102027

11. nucleotide phosphatase, EC 2.4.2.1
   H+ + Nicotinate + alpha-D-Ribose 1-phosphate <-> Nicotinate D-ribonucleoside + phosphate  (cytosol)
   Genes: BB92_RS00485 or (WP_000084573.1 or WP_000224879.1)
   MetaNetX MNXR3856

12. L-aspartate oxidase, EC 1.4.3.16
   L-aspartate + O2 -> Hydrogen peroxide + H+ + Iminoaspartate  (cytosol)
   Genes: 868164.3.3008.peg
   MetaNetX MNXR81767

13. NAD Kinase, EC 2.7.1.23
   ATP + NAD+ -> ADP + H+ + NADP+  (cytosol)
   Genes: BB92_RS03725
   Rhea 18632; KEGG R00104; MetaNetX MNXR101882

14. NAD kinase (dTTP), EC 2.7.1.23
   dTTP + NAD+ -> dTDP + H+ + NADP+  (cytosol)
   Genes: BB92_RS03725
   MetaNetX MNXR94325

15. NADP phosphatase, EC 3.1.3.-, 3.1.3.1, 3.1.3.2
   H2O + NADP+ -> NAD+ + phosphate  (cytosol)
   Genes: WP_001336489.1

16. nicotinamide-nucleotide adenylyltransferase, EC 2.7.7.1, 2.7.7.18
   ATP + H+ + NMN -> NAD+ + Diphosphate  (cytosol)
   Genes: BB92_RS00455 or BB92_RS20145
   Rhea 21363; KEGG R00137; MetaNetX MNXR95841

17. NMN phosphatase, EC 3.1.3.2
   ADP + H+ + NMN -> ATP + N-Ribosylnicotinamide  (cytosol)
   Genes: BB92_RS00455 or BB92_RS00305
   MetaNetX MNXR4644

18. Purine-Nucleoside Phosphorylase, EC 2.4.2.-, 2.4.2.1
   phosphate + N-Ribosylnicotinamide <-> H+ + Nicotinamide + alpha-D-Ribose 1-phosphate  (cytosol)
   Genes: BB92_RS00485 or (WP_000084573.1 or WP_000224879.1)
   KEGG R02294; MetaNetX MNXR103048

19. nicotinamidase, EC 3.5.1.19
   H2O + Nicotinamide -> Nicotinate + Ammonium  (cytosol)
   Genes: BB92_RS13620
   MetaNetX MNXR83458

20. NAD(P) transhydrogenase (B-specific), EC 1.6.1.1
   NAD+ + NADPH <-> NADH + NADP+  (cytosol)
   Genes: (WP_001120810.1 or BB92_RS02615) or BB92_RS14485 or (BB92_RS14490 or WP_000014036.1)
   MetaNetX MNXR3771

Genes: WP_001094491.1, BB92_RS09540, 868164.3.3008.peg, BB92_RS03725, WP_001336489.1, 868164.3.2085.peg, WP_000970102.1, BB92_RS18495, WP_001307697.1, BB92_RS00455, BB92_RS20145, BB92_RS00305, BB92_RS13620, 868164.3.577.peg, 868164.3.59.peg, BB92_RS00485, WP_000084573.1, WP_000224879.1, BB92_RS20715, 868164.3.674.peg, WP_001120810.1, BB92_RS02615, BB92_RS14485, BB92_RS14490, WP_000014036.1

Subsystem: NAD metabolism